# Naphthalene degradation - Sphingomonas sp. LK11
KEGG pathway splk00626
Organism: Sphingomonas sp. LK11 (Prokaryotes > Bacteria > Alphaproteobacteria > Sphingomonas)
The steps and any description are KEGG's general ones. This genome's genes are matched to them by orthology.
Class: Metabolism > Xenobiotics biodegradation and metabolism

Reactions
  1-Hydroxymethylnaphthalene => 1-Naphthaldehyde. 1-Hydroxymethylnaphthalene + NAD+ <=> 1-Naphthaldehyde + NADH + H+ (R06917, EC 1.1.1.1). Catalysed by S-(hydroxymethyl)glutathione dehydrogenase / alcohol dehydrogenase: AV944_14260; alcohol dehydrogenase, propanol-preferring: AV944_01540.
  (2-Naphthyl)methanol => 2-Naphthaldehyde. (2-Naphthyl)methanol + NAD+ <=> 2-Naphthaldehyde + NADH + H+ (R06927, EC 1.1.1.1). Catalysed by S-(hydroxymethyl)glutathione dehydrogenase / alcohol dehydrogenase: AV944_14260; alcohol dehydrogenase, propanol-preferring: AV944_01540.
